Cardiolipin Biosynthesis CL(15:0/a-15:0/19:0/23:0) (SMP0662910)

Organism: Rattus norvegicus
Category: Metabolite Pathway / Metabolic
Propagated by homology from SMP0222396

Summary:
Cardiolipin (CL) is an important component of the inner mitochondrial membrane where it constitutes about 20% of the total lipid composition. It is essential for the optimal function of numerous enzymes that are involved in mitochondrial energy metabolism (Wikipedia). Cardiolipin biosynthesis occurs mainly in the mitochondria, but there also exists an alternative synthesis route for CDP-diacylglycerol that takes place in the endoplasmic reticulum. This second route may supplement this pathway. All membrane-localized enzymes are coloured dark green in the image. First, dihydroxyacetone phosphate (or glycerone phosphate) from glycolysis is used by the cytosolic enzyme glycerol-3-phosphate dehydrogenase [NAD(+)] to synthesize sn-glycerol 3-phosphate. Second, the mitochondrial outer membrane enzyme glycerol-3-phosphate acyltransferase esterifies an acyl-group to the sn-1 position of sn-glycerol 3-phosphate to form 1-acyl-sn-glycerol 3-phosphate (lysophosphatidic acid or LPA). Third, the enzyme 1-acyl-sn-glycerol-3-phosphate acyltransferase converts LPA into phosphatidic acid (PA or 1,2-diacyl-sn-glycerol 3-phosphate) by esterifying an acyl-group to the sn-2 position of the glycerol backbone. PA is then transferred to the inner mitochondrial membrane to continue cardiolipin synthesis. Fourth, magnesium-dependent phosphatidate cytidylyltransferase catalyzes the conversion of PA into CDP-diacylglycerol. Fifth, CDP-diacylglycerol--glycerol-3-phosphate 3-phosphatidyltransferase synthesizes phosphatidylglycerophosphate (PGP). Sixth, phosphatidylglycerophosphatase and protein-tyrosine phosphatase dephosphorylates PGP to form phosphatidylglycerol (PG). Last, cardiolipin synthase catalyzes the synthesis of cardiolipin by transferring a phosphatidyl group from a second CDP-diacylglycerol to PG. It requires a divalent metal cation cofactor.

References:
PMID 15057822, PMID 22673903, PMID 15489334, PMID 15632090